# beta-Alanine metabolism - Pseudomonas sp. NC02
KEGG pathway psnc00410
Organism: Pseudomonas sp. NC02 (Prokaryotes > Bacteria > other Gammaproteobacteria > Pseudomonas)
Genes are placed on KEGG's reference pathway by orthology. The organism may not use every step.
Only part of this genome's gene assignments is listed here.
Class: Metabolism > Metabolism of other amino acids

## Pyrimidine degradation, uracil => beta-alanine, thymine => 3-aminoisobutanoate (module M00046, complete in this genome)
1. Uracil <=> 5,6-Dihydrouracil. 5,6-Dihydrouracil + NAD+ <=> Uracil + NADH + H+ (R00977, EC 1.3.1.1). Catalysed by dihydropyrimidine dehydrogenase (NAD+) subunit PreT: C0058_21730; dihydropyrimidine dehydrogenase (NAD+) subunit PreA: C0058_21735.
2. 5,6-Dihydrouracil <=> 3-Ureidopropionate. 5,6-Dihydrouracil + H2O <=> 3-Ureidopropionate (R02269, EC 3.5.2.2). Catalysed by dihydropyrimidinase: hydA (C0058_21725).
3. 3-Ureidopropionate <=> beta-Alanine. 3-Ureidopropionate + H2O <=> beta-Alanine + CO2 + Ammonia (R00905, EC 3.5.1.6). Catalysed by beta-ureidopropionase / N-carbamoyl-L-amino-acid hydrolase: C0058_07420, C0058_12220, C0058_18580, C0058_19330, C0058_21715.
4. New starting compound: Thymine => (R)-5,6-Dihydrothymine. (R)-5,6-Dihydrothymine + NAD+ <=> Thymine + NADH + H+ (R11026, EC 1.3.1.1). Catalysed by dihydropyrimidine dehydrogenase (NAD+) subunit PreT: C0058_21730; dihydropyrimidine dehydrogenase (NAD+) subunit PreA: C0058_21735.
5. (R)-5,6-Dihydrothymine => (R)-3-Ureidoisobutyrate. (R)-5,6-Dihydrothymine + H2O <=> (R)-3-Ureidoisobutyrate (R03055, EC 3.5.2.2). Catalysed by dihydropyrimidinase: hydA.
6. (R)-3-Ureidoisobutyrate => (R)-3-Amino-2-methylpropanoate. (R)-3-Ureidoisobutyrate + H2O <=> (R)-3-Amino-2-methylpropanoate + CO2 + Ammonia (R04666, EC 3.5.1.6). Catalysed by beta-ureidopropionase / N-carbamoyl-L-amino-acid hydrolase: C0058_07420, C0058_12220, C0058_18580, C0058_19330, C0058_21715.

## Further reactions
Propanoyl-CoA <=> Propenoyl-CoA. Electron-transferring flavoprotein + Propanoyl-CoA <=> Reduced electron-transferring flavoprotein + Propenoyl-CoA (R04432, EC 1.3.8.1). Catalysed by butyryl-CoA dehydrogenase: C0058_16030.
Propenoyl-CoA <=> 3-Hydroxypropionyl-CoA. 3-Hydroxypropionyl-CoA <=> Propenoyl-CoA + H2O (R03045, EC 4.2.1.17). Catalysed by enoyl-CoA hydratase: C0058_10095, C0058_16035; 3-hydroxyacyl-CoA dehydrogenase / enoyl-CoA hydratase / 3-hydroxybutyryl-CoA epimerase: C0058_23915; 3-hydroxyacyl-CoA dehydrogenase / enoyl-CoA hydratase / 3-hydroxybutyryl-CoA epimerase / enoyl-CoA isomerase: fadB (C0058_08730).
3-Oxopropanoate => Acetyl-CoA. 3-Oxopropanoate + CoA + NAD+ <=> Acetyl-CoA + CO2 + NADH + H+ (R00705, EC 1.2.1.18, 1.2.1.27). Catalysed by malonate-semialdehyde dehydrogenase (acetylating) / methylmalonate-semialdehyde dehydrogenase: mmsA (C0058_03440), mmsA (C0058_03510), mmsA (C0058_18710).
3-Oxopropanoate => Acetyl-CoA. 3-Oxopropanoate + CoA + NADP+ <=> Acetyl-CoA + CO2 + NADPH + H+ (R00706, EC 1.2.1.18). Catalysed by malonate-semialdehyde dehydrogenase (acetylating) / methylmalonate-semialdehyde dehydrogenase: mmsA.
3-Oxopropanoate <=> beta-Alanine. L-Alanine + 3-Oxopropanoate <=> Pyruvate + beta-Alanine (R00907, EC 2.6.1.18). Catalysed by beta-alanine--pyruvate transaminase: C0058_03435.
beta-Alanine <=> 3-Oxopropanoate. beta-Alanine + 2-Oxoglutarate <=> 3-Oxopropanoate + L-Glutamate (R00908, EC 2.6.1.19). Catalysed by 4-aminobutyrate aminotransferase: C0058_17785; 4-aminobutyrate aminotransferase / (S)-3-amino-2-methylpropionate transaminase / 5-aminovalerate transaminase: C0058_26410.
beta-Alanine => Pantothenate. ATP + (R)-Pantoate + beta-Alanine <=> AMP + Diphosphate + Pantothenate (R02473, EC 6.3.2.1). Catalysed by pantoate--beta-alanine ligase: C0058_04105.
L-Aspartate => beta-Alanine. L-Aspartate <=> beta-Alanine + CO2 (R00489, EC 4.1.1.15). Catalysed by glutamate decarboxylase: C0058_16945.
3-Aminopropanal => beta-Alanine. 3-Aminopropanal + NAD+ + H2O <=> beta-Alanine + NADH + H+ (R00904, EC 1.2.1.3). Catalysed by aldehyde dehydrogenase (NAD+): C0058_22235, C0058_22265.
Spermidine => 1,3-Diaminopropane + 4-Aminobutyraldehyde. Spermidine + Oxygen + H2O <=> 1,3-Diaminopropane + 4-Aminobutyraldehyde + Hydrogen peroxide (R01914, EC 1.5.99.6). Catalysed by spermidine dehydrogenase: C0058_05905.
4-Aminobutyraldehyde => 4-Aminobutanoate. 4-Aminobutyraldehyde + NAD+ + H2O <=> 4-Aminobutanoate + NADH + H+ (R02549, EC 1.2.1.19, 1.2.1.3). Catalysed by aldehyde dehydrogenase (NAD+): C0058_22235, C0058_22265; aminobutyraldehyde dehydrogenase: C0058_05910, C0058_05940.

## Modules complete in this genome
Pyrimidine degradation, uracil => beta-alanine, thymine => 3-aminoisobutanoate (M00046)
